One subsystem of filtered-Reactions.tbl (DriesClose/Validation-PaRMMoSaHN), a genome-scale metabolic model of an organism or community that the file does not name: 7 reactions and 3 genes.

- H2O + L-Cysteine → H+ + Pyruvate + NH3 + H2S in the cytosol. L-Cysteine hydrogen-sulfide-lyase (deaminating; pyruvate-forming) (EC 4.4.1.1, 4.2.1.15), encoded by MAHDIM_00730 or MAHDIM_04655 or MAHDIM_11165.
- H2O + L-Cystine ⇌ Pyruvate + NH3 + Thiocysteine in the cytosol. L-Cystine L-Cysteine-lyase (deaminating) (EC 4.4.1.1, 4.2.1.15), encoded by MAHDIM_00730 or MAHDIM_04655 or MAHDIM_11165.
- H2O + Cystathionine → Pyruvate + NH3 + Homocysteine in the cytosol. Cystathionine L-homocysteine-lyase (deaminating) (EC 4.4.1.13, 4.4.1.6, 4.4.1.8), encoded by MAHDIM_00730 or MAHDIM_04655.
- H2O + Selenocystathionine → Pyruvate + NH3 + Selenohomocysteine in the cytosol. Selenocystathionine L-homocysteine-lyase (deaminating) (EC 4.4.1.13, 4.4.1.6, 4.4.1.8), encoded by MAHDIM_00730 or MAHDIM_04655.
- H2O + H+ + S-Alkyl-L-cysteine → Pyruvate + NH3 + Alkyl thiol in the cytosol. S-Alkyl-L-cysteine alkylthiol-lyase (deaminating) (EC 4.4.1.13, 4.4.1.6, 4.4.1.8), encoded by MAHDIM_00730 or MAHDIM_04655.
- H2O + H+ + S-Aryl-L-cysteine → Pyruvate + NH3 + RSH in the cytosol. RS-CH2-CH(NH3+)COO- thiol-lyase (deaminating) (EC 4.4.1.13, 4.4.1.6, 4.4.1.8), encoded by MAHDIM_00730 or MAHDIM_04655.
- H2O + (2R)-2-azaniumyl-4-{[(2R)-2-azaniumyl-2-carboxylatoethyl]sulfanyl}butanoate → Pyruvate + NH3 + Homocysteine in the cytosol. L-cystathionine L-homocysteine-lyase (deaminating; pyruvate-forming) (EC 4.4.1.13, 4.4.1.6, 4.4.1.8), encoded by MAHDIM_00730 or MAHDIM_04655.

Genes: MAHDIM_00730, MAHDIM_04655, MAHDIM_11165

Subsystem: glucosinolate biosynthesis from tyrosine